Taurine and hypotaurine metabolism in Campylobacter coli Z156
Subsystem of AGORA2 Campylobacter coli Z156, a genome-scale metabolic model of Campylobacter coli Z156, version 2.01. It holds 3 reactions and 5 genes.

1. 3-Sulfoalanine Carboxy-Lyase, EC 4.1.1.15, 4.1.1.29
   L-cysteate(1-) + proton -> Carbon dioxide + Taurine  (cytosol)
   Genes: speA [WP_002776646.1] or CCO99_RS02760

2. Taurine:2-oxoglutarate aminotransferase
   2-Oxoglutarate + Taurine <-> L-glutamate + Sulfoacetaldehyde  (cytosol)
   Genes: WP_002785662.1

3. L-arginine:taurine amidinotransferase
   L-arginine + Taurine <-> Ornithine + Taurocyamine  (cytosol)
   Genes: CCO99_RS08645 or FOC43_RS06105 [WP_002778066.1]